Gut microbiome atlas model msp_0243: D-Glutamine and D-glutamate metabolism
Organism: [Clostridium] sp. CAG:253 (metagenomic species pangenome msp_0243)
4 reactions.
The model file names no subsystems; reactions are grouped by the subsystem or pathway that their identifiers have in BiGG, VMH, KEGG or MetaCyc, so a group may be only a fragment of its pathway.

1. L-Glutamate racemase (rxn00193), EC 5.1.1.3
   L-Glutamate ⇌ D-Glutamate  (cytosol)

2. UDP-N-acetylmuramoyl-L-alanine:D-glutamate ligase(ADP-forming) (rxn02008), EC 6.3.2.9
   ATP + D-Glutamate + UDP-N-acetylmuramoyl-L-alanine → ADP + Phosphate + H+ + UDP-N-acetylmuramoyl-L-alanyl-D-glutamate  (cytosol)

3. D-Glutamine amidohydrolase (rxn01153), EC 3.5.1.2, 3.5.1.35, 3.5.1.38
   H2O + D-Glutamine → NH3 + D-Glutamate  (cytosol)

4. UDP-N-acetylmuramate:L-alanine ligase (ADP-forming) (rxn02286), EC 6.3.2.8
   ATP + L-Alanine + UDP-MurNAc → ADP + Phosphate + H+ + UDP-N-acetylmuramoyl-L-alanine  (cytosol)